One subsystem of iKS1317_legacy (sulheim/iKS1317), a genome-scale metabolic model of Streptomyces coelicolor A3(2): 9 reactions and 7 genes.
The model file names no subsystems; reactions are grouped by the subsystem or pathway that their identifiers have in BiGG, VMH, KEGG or MetaCyc, so a group may be only a fragment of its pathway.

1. epimelibiose galactohydrolase, EC 3.2.1.22
   H2O + Epimelibiose -> D-Mannose + D-Galactose  (cytoplasm)
   Genes: SCO0274 or SCO0284 or SCO0541

2. D-galactose 1-epimerase, EC 5.1.3.3
   D-Galactose <-> alpha-D-Galactose  (cytoplasm)
   Genes: SCO2393 or SCO2407

3. galactose-6-phosphate isomerase
   D-Galactose 6-phosphate <-> D-Tagatose 6-phosphate  (cytoplasm)
   Genes: SCO5849

4. 1-alpha-D-Galactosyl-myo-inositol galactohydrolase, EC 3.2.1.22
   1-alpha-D-Galactosyl-myo-inositol + H2O -> myo-Inositol + D-Galactose  (cytoplasm)
   Genes: SCO0274 or SCO0284 or SCO0541

5. galactosylglycerol galactohydrolase, EC 3.2.1.22
   H2O + Galactosylglycerol -> Glycerol + D-Galactose  (cytoplasm)
   Genes: SCO0274 or SCO0284 or SCO0541

6. melibiitol galactohydrolase, EC 3.2.1.22
   H2O + Melibiitol -> D-Sorbitol + D-Galactose  (cytoplasm)
   Genes: SCO0274 or SCO0284 or SCO0541

7. UTP--hexose-1-phosphate uridylyltransferase, EC 2.7.7.10, 2.7.7.64
   alpha-D-Galactose 1-phosphate + UTP + H+ -> Diphosphate + UDPgalactose  (cytoplasm)
   Genes: SCO3138

8. Alpha-galactosidase, EC 3.2.1.22, 3.2.1.26
   Stachyose + H2O -> Raffinose + D-Galactose  (cytoplasm)
   Genes: SCO0274 or SCO0284 or SCO0541

9. raffinose galactohydrolase, EC 3.2.1, 3.2.1.22
   H2O + Raffinose -> Sucrose + D-Galactose  (cytoplasm)
   Genes: SCO0274 or SCO0284 or SCO0541

Subsystem: Galactose metabolism